alkane biosynthesis I in an organism or community that the file does not name
Subsystem of GCA_014931415.1 (dienerlab/2026_strain_course), a genome-scale metabolic model of an organism or community that the file does not name. It holds 4 reactions and 2 genes.

- ATP + ACP + Myristic acid -> PPi + H+ + AMP + Myristoyl-ACP in the cytosol. myristate-[acyl-carrier-protein] ligase (EC 6.2.1.20), encoded by CP063121_1_1684 or CP063121_1_1817.
- ATP + ACP + ddca -> PPi + H+ + AMP + Dodecanoyl-ACP in the cytosol. laurate-[acyl-carrier-protein] ligase (EC 6.2.1.20), encoded by CP063121_1_1684 or CP063121_1_1817.
- ATP + ACP + Decanoate -> PPi + H+ + AMP + Decanoyl-ACP in the cytosol. acyl-[acyl-carrier-protein] synthetase  (n-C10:0) (EC 6.2.1.20), encoded by CP063121_1_1684 or CP063121_1_1817.
- ATP + ACP + octanoate -> PPi + H+ + AMP + Octanoyl-ACP in the cytosol. acyl-[acyl-carrier-protein] synthetase  (n-C8:0) (EC 6.2.1.20), encoded by CP063121_1_1684 or CP063121_1_1817.